# Cardiolipin Biosynthesis CL(16:1(9Z)/18:1(9Z)/18:1(9Z)/22:0) (SMP0098831, PW099854)

Organism: Drosophila melanogaster
Category: Metabolite Pathway / Metabolic

## Description
Cardiolipin (CL) is an important component of the inner mitochondrial membrane where it constitutes about 20% of the total lipid composition. It is essential for the optimal function of numerous enzymes that are involved in mitochondrial energy metabolism (Wikipedia). Cardiolipin biosynthesis occurs mainly in the mitochondria, but there also exists an alternative synthesis route for CDP-diacylglycerol that takes place in the endoplasmic reticulum. This second route may supplement this pathway. All membrane-localized enzymes are coloured dark green in the image. First, dihydroxyacetone phosphate (or glycerone phosphate) from glycolysis is used by the cytosolic enzyme glycerol-3-phosphate dehydrogenase [NAD(+)] to synthesize sn-glycerol 3-phosphate. Second, the mitochondrial outer membrane enzyme glycerol-3-phosphate acyltransferase esterifies an acyl-group to the sn-1 position of sn-glycerol 3-phosphate to form 1-acyl-sn-glycerol 3-phosphate (lysophosphatidic acid or LPA). Third, the enzyme 1-acyl-sn-glycerol-3-phosphate acyltransferase converts LPA into phosphatidic acid (PA or 1,2-diacyl-sn-glycerol 3-phosphate) by esterifying an acyl-group to the sn-2 position of the glycerol backbone. PA is then transferred to the inner mitochondrial membrane to continue cardiolipin synthesis. Fourth, magnesium-dependent phosphatidate cytidylyltransferase catalyzes the conversion of PA into CDP-diacylglycerol. Fifth, CDP-diacylglycerol--glycerol-3-phosphate 3-phosphatidyltransferase synthesizes phosphatidylglycerophosphate (PGP). Sixth, phosphatidylglycerophosphatase and protein-tyrosine phosphatase dephosphorylates PGP to form phosphatidylglycerol (PG). Last, cardiolipin synthase catalyzes the synthesis of cardiolipin by transferring a phosphatidyl group from a second CDP-diacylglycerol to PG. It requires a divalent metal cation cofactor.

## Steps
1. NADH + Dihydroxyacetone phosphate + Hydrogen Ion => NAD + Glycerol 3-phosphate; catalysed by Glycerol-3-phosphate dehydrogenase [NAD(+)], cytoplasmic (Gpdh)
2. Palmitoleyl-CoA + Glycerol 3-phosphate => Coenzyme A + LPA(16:1(9Z)/0:0); catalysed by BcDNA.GH07066 (mino)
3. LPA(16:1(9Z)/0:0) + Oleoyl-CoA => PA(16:1(9Z)/18:1(9Z)) + Coenzyme A; catalysed by 1-acyl-sn-glycerol-3-phosphate acyltransferase (Agpat1)
4. Transport: PA(16:1(9Z)/18:1(9Z)) [Mitochondrial Outer Membrane] => PA(16:1(9Z)/18:1(9Z)) [Mitochondrial Inner Membrane]
5. PA(16:1(9Z)/18:1(9Z)) + Cytidine triphosphate => Pyrophosphate + CDP-DG(16:1(9Z)/18:1(9Z)); catalysed by Phosphatidate cytidylyltransferase (CdsA-RA); EC 2.7.7.41
6. Glycerol 3-phosphate + CDP-DG(16:1(9Z)/18:1(9Z)) => Cytidine monophosphate + PGP(16:1(9Z)/18:1(9Z)); catalysed by CDP-diacylglycerol--glycerol-3-phosphate 3-phosphatidyltransferase (PL D); EC 2.7.8.5
7. Water + PGP(16:1(9Z)/18:1(9Z)) => PG(16:1(9Z)/18:1(9Z)) + Phosphate; catalysed by Phosphatidylglycerophosphatase and protein-tyrosine phosphatase 1 (PTPMT1)
8. CDP-DG(18:1(9Z)/22:0) + PG(16:1(9Z)/18:1(9Z)) => Cytidine monophosphate + CL(16:1(9Z)/18:1(9Z)/18:1(9Z)/22:0); catalysed by Probable cardiolipin synthase (CMP-forming) (CLS)

## Linked pathways
Glycolysis via Dihydroxyacetone phosphate

## Proteins
Phosphatidate cytidylyltransferase (CdsA-RA, B6IDT4); BcDNA.GH07066 (mino, Q9Y137); 1-acyl-sn-glycerol-3-phosphate acyltransferase (Agpat1, Q9VYJ4); Glycerol-3-phosphate dehydrogenase [NAD(+)], cytoplasmic (Gpdh, Q9VML0); CDP-diacylglycerol--glycerol-3-phosphate 3-phosphatidyltransferase (PL D, Q9VE36); Phosphatidylglycerophosphatase and protein-tyrosine phosphatase 1 (PTPMT1, Q9VCI6); Probable cardiolipin synthase (CMP-forming) (CLS, Q9VBN4)

## Metabolites
CDP-DG(16:1(9Z)/18:1(9Z)); CDP-DG(18:1(9Z)/22:0); CL(16:1(9Z)/18:1(9Z)/18:1(9Z)/22:0); Coenzyme A; Cytidine monophosphate; Cytidine triphosphate; Dihydroxyacetone phosphate; Glycerol 3-phosphate; Hydrogen Ion; LPA(16:1(9Z)/0:0); NAD; NADH; Oleoyl-CoA; PA(16:1(9Z)/18:1(9Z)); PG(16:1(9Z)/18:1(9Z)); PGP(16:1(9Z)/18:1(9Z)); Palmitoleyl-CoA; Phosphate; Pyrophosphate; Water

## References
PMID 21676256, PMID 22409430, PMID 21985965, PMID 10731132, PMID 12537568, PMID 12537572